Folate biosynthesis in Streptococcus mutans
Subsystem of 1309.331 (emmamglass/PATHGENN), a genome-scale metabolic model of Streptococcus mutans. It holds 14 reactions and 12 genes.
The model file names no subsystems; reactions are grouped by the subsystem or pathway that their identifiers have in BiGG, VMH, KEGG or MetaCyc, so a group may be only a fragment of its pathway.
The model names genes by KEGG entries, such as smut:SMUGS5_04275. These are probably homologs, not this organism's own genes.

- H2O + GTP -> Formamidopyrimidine nucleoside triphosphate + H+ in the cytosol. Gtp 8,9-Hydrolase (EC 3.5.4.16), encoded by smut:SMUGS5_04275 or fva:FV113G1_34140.
- H2O + Formamidopyrimidine nucleoside triphosphate <-> Formate + 2,5-Diaminopyrimidine nucleoside triphosphate + H+ in the cytosol. Formamidopyrimidine Nucleoside Triphosphate Amidohydrolase (EC 3.5.4.16), encoded by smut:SMUGS5_04275 or fva:FV113G1_34140.
- 2,5-Diaminopyrimidine nucleoside triphosphate <-> 2,5-Diamino-6-(5'-triphosphoryl-3',4'-trihydroxy-2'-oxopentyl)- amino-4-oxopyrimidine in the cytosol. 2,5-Diaminopyrimidine Nucleoside Triphosphate Mutase (EC 3.5.4.16), encoded by smut:SMUGS5_04275 or fva:FV113G1_34140.
- 2,5-Diamino-6-(5'-triphosphoryl-3',4'-trihydroxy-2'-oxopentyl)- amino-4-oxopyrimidine -> 7,8-Dihydroneopterin 3'-triphosphate + H2O in the cytosol. 2-Amino-4-Hydroxy-6-(Erythro-1,2,3-Trihydroxypropyl) Dihydropteridine Triphosphate Hydrolase (EC 3.5.4.16), encoded by smut:SMUGS5_04275 or fva:FV113G1_34140.
- 7,8-Dihydroneopterin 3'-triphosphate <-> Triphosphate + 6-Pyruvoyltetrahydropterin in the cytosol. 2-Amino-4-Hydroxy-6-(Erythro-1,2,3-Trihydroxypropyl) Dihydropteridine Triphosphate Lyase (EC 4.2.3.12), encoded by smc:SmuNN2025_1107.
- H2O + 7,8-Dihydroneopterin 3'-triphosphate <-> 2-amino-4-oxo-3,4,5,6,7,8-hexahydropteridine-6-carboxylate + H+ + Acetaldehyde + Triphosphate in the cytosol. 7,8-Dihydroneopterin 3'-Triphosphate Acetaldehyde-Lyase (6-Carboxy-5,6,7,8-Tetrahydropterin And Triphosphate-Forming) (EC 4.1.2.50), encoded by smc:SmuNN2025_1107.
- H2O + 7,8-Dihydroneopterin 3'-triphosphate -> Dihydroneopterin phosphate + PPi + H+ in the cytosol. Dihydroneopterin triphosphate pyrophosphatase (EC 3.6.1.-, 3.6.1.67), encoded by soi:I872_01805.
- H2O + GTP -> 8-amino-2,12,12-trihydroxy-4,4a,5a,6,9,10,11,11a,12,12a-decahydro-[1,3,2]dioxaphosphinino[4',5':5,6]pyrano[3,2-g]pteridine 2-oxide + PPi + H+ in the cytosol. Molybdenum Cofactor Biosynthesis Protein 1 (EC 4.1.99.18), encoded by mpz:Marpi_1498 or mtuh:I917_06110.
- Dihydroneopterin <-> Glycolaldehyde + 6-hydroxymethyl dihydropterin in the cytosol. Dihydroneopterin Aldolase (EC 4.1.2.25), encoded by smu:SMU_970.
- 6-hydroxymethyl dihydropterin + ATP <-> 2-Amino-4-hydroxy-6-hydroxymethyl-7-8-dihydropteridinediphosphate + AMP + 2 H+ in the cytosol. 2-amino-4-hydroxy-6-hydroxymethyldihydropteridine diphosphokinase (EC 2.7.6.3), encoded by smu:SMU_971.
- ABEE + 2-Amino-4-hydroxy-6-hydroxymethyl-7-8-dihydropteridinediphosphate -> PPi + Dihydropteroate in the cytosol. (2-amino-4-hydroxy-7,8-dihydropteridin-6-yl)methyl-diphosphate:4-aminobenzoate 2-amino-4-hydroxydihydropteridine-6-methenyltransferase (EC 2.5.1.15), encoded by smu:SMU_969.
- Dihydropteroate + ATP + L-Glutamate -> Dihydrofolate + ADP + Phosphate + H+ in the cytosol. 7,8-dihydrofolate synthetase (EC 6.3.2.12, 6.3.2.17), encoded by smj:SMULJ23_1062 or smu:SMU_839.
- ABEE + 6-hydroxymethyl dihydropterin <-> H2O + Dihydropteroate in the cytosol. 2-Amino-4-hydroxy-6-hydroxymethyl-7,8-dihydropteridine:4- (EC 2.5.1.15), encoded by smu:SMU_969.
- 2-amino-4-oxo-4,7-dihydro-3H-pyrrolo[2,3-d]pyrimidine-5-carboxylate + ATP + NH3 -> 7-Cyano-7-deazaguanine + H2O + ADP + Phosphate + H+ in the cytosol. 7-carboxy-7-carbaguanine:ammonia ligase (ADP-forming) (EC 6.3.4.20), encoded by smc:SmuNN2025_1106.

Genes: smut:SMUGS5_04275, fva:FV113G1_34140, smc:SmuNN2025_1107, smu:SMU_971, soi:I872_01805, mpz:Marpi_1498, mtuh:I917_06110, smu:SMU_970, smc:SmuNN2025_1106, smj:SMULJ23_1062, smu:SMU_839, smu:SMU_969